Tetrahydrobiopterin metabolism in Staphylococcus aureus subsp aureus NN50
Subsystem of AGORA2 Staphylococcus aureus subsp aureus NN50, a genome-scale metabolic model of Staphylococcus aureus subsp aureus NN50, version 2.01. It holds 3 reactions and 2 genes.

reaction | equation | compartment | EC | gene rule | PMID
DHPR: 6, 7-Dihydropteridine Reductase | 6,7-dihydrobiopterin + H+ + NADH -> NAD+ + 5,6,7,8-tetrahydrobiopterin | cytosol | 1.5.1.34 | NN50_RS11160 | -
GTPCI: GTP Cyclohydrolase I | GTP + H2O -> 7,8-dihydroneopterin 3-triphosphate(4-) + Formate + H+ | cytosol | 3.5.4.16 | 1112349.3.1407_2.peg | -
r0398: NADPH:6, 7-Dihydropteridine Oxidoreductase Ec:1.5.1.34 | 6,7-dihydrobiopterin + H+ + NADPH -> NADP+ + 5,6,7,8-tetrahydrobiopterin | cytosol | - | NN50_RS11160 | -